1285191.0 (lanl/friendlyNets): Alanine, aspartate and glutamate metabolism
Organism: Desulfolucanica intricata
13 reactions and 19 genes.
The model file names no subsystems; reactions are grouped by the subsystem or pathway that their identifiers have in BiGG, VMH, KEGG or MetaCyc, so a group may be only a fragment of its pathway.

1. L-Aspartic acid:oxygen oxidoreductase (deaminating), EC 1.4.3.16, 1.4.3.2
   O2 + H2O + L-Aspartate -> NH3 + H2O2 + Oxaloacetate  (cytosol)
   Genes: WP_066637710.1

2. L-Aspartate:2-oxoglutarate aminotransferase, EC 2.6.1.1
   2-Oxoglutarate + L-Aspartate <-> L-Glutamate + Oxaloacetate  (cytosol)
   Genes: WP_066635794.1 or WP_066635794.1 or WP_066634097.1 or WP_066638779.1

3. L-glutamine:D-fructose-6-phosphate isomerase (deaminating), EC 2.6.1.16
   L-Glutamine + D-fructose-6-phosphate <-> D-Glucosamine phosphate + L-Glutamate  (cytosol)
   Genes: WP_066637944.1

4. L-Glutamate:NAD+ oxidoreductase (deaminating), EC 1.4.1.2, 1.4.1.3, 1.4.1.4
   H2O + NAD + L-Glutamate <-> NADH + NH3 + 2-Oxoglutarate + H+  (cytosol)
   Genes: WP_066638318.1

5. L-Glutamate:NADP+ oxidoreductase (deaminating), EC 1.4.1.3, 1.4.1.4
   H2O + NADP + L-Glutamate <-> NADPH + NH3 + 2-Oxoglutarate + H+  (cytosol)
   Genes: WP_066638318.1 or WP_066638286.1 or WP_066637878.1

6. L-Glutamate:NADP+ oxidoreductase (transaminating), EC 1.4.1.13
   NADP + 2 L-Glutamate <-> NADPH + 2-Oxoglutarate + L-Glutamine + H+  (cytosol)
   Genes: WP_066637878.1 and WP_066638286.1

7. L-aspartate:L-glutamine amido-ligase (AMP-forming), EC 6.3.5.4
   L-Glutamine + H2O + ATP + L-Aspartate -> L-Asparagine + PPi + AMP + L-Glutamate + 2 H+  (cytosol)
   Genes: WP_066632850.1

8. L-Glutamate:ammonia ligase (ADP-forming), EC 6.3.1.2
   ATP + NH3 + L-Glutamate -> ADP + Phosphate + L-Glutamine + H+  (cytosol)
   Genes: WP_066638289.1 or WP_082789050.1

9. L-Glutamine amidohydrolase, EC 3.5.1.2, 3.5.1.38, 6.3.5.4
   H2O + L-Glutamine -> NH3 + L-Glutamate  (cytosol)
   Genes: WP_066638817.1 or WP_066633060.1 or WP_066638818.1 or WP_066635813.1

10. Carbon-dioxide:ammonia ligase (ADP-forming,carbamate-phosphorylating), EC 6.3.4.16, 6.3.4.16-
   H2O + 2 ATP + CO2 + NH3 -> Carbamoylphosphate + 2 ADP + Phosphate + 3 H+  (cytosol)
   Genes: WP_066634079.1

11. L-Alanine:NAD+ oxidoreductase (deaminating), EC 1.4.1.1
   H2O + NAD + L-Alanine <-> NADH + NH3 + Pyruvate + H+  (cytosol)
   Genes: WP_066633582.1

12. L-Citrulline:L-aspartate ligase (AMP-forming), EC 6.3.4.5
   Citrulline + ATP + L-Aspartate -> PPi + AMP + 2 H+ + L-Argininosuccinate  (cytosol)
   Genes: WP_066637994.1

13. 2-(Nomega-L-arginino)succinate arginine-lyase (fumarate-forming), EC 4.3.2.1
   L-Argininosuccinate <-> L-Arginine + Fumarate  (cytosol)
   Genes: WP_066637991.1

Genes: WP_066637710.1, WP_066632850.1, WP_066637991.1, WP_066637944.1, WP_066638318.1, WP_066638289.1, WP_082789050.1, WP_066634079.1, WP_066638817.1, WP_066633060.1, WP_066638818.1, WP_066635813.1, WP_066638286.1, WP_066637878.1, WP_066633582.1, WP_066635794.1, WP_066634097.1, WP_066638779.1, WP_066637994.1